EMBL GEMs Inquilinus limosus DSM 16000: Histidine metabolism
Organism: Inquilinus limosus DSM 16000
16 reactions and 22 genes.
The model file names no subsystems; reactions are grouped by the subsystem or pathway that their identifiers have in BiGG, VMH, KEGG or MetaCyc, so a group may be only a fragment of its pathway.

- Allantoate + H2O ⇌ (-)-Ureidoglycolate + Urea in the cytosol. Allantoate amidinohydrolase  reversible (EC 3.5.3.4), encoded by WP_034850733.1.
- ATP + Alpha-D-Ribose 5-phosphate ⇌ AMP + H+ + 5-Phospho-alpha-D-ribose 1-diphosphate in the cytosol. Phosphoribosylpyrophosphate synthetase (EC 2.7.6.1), encoded by WP_026870008.1 or WP_026870171.1.
- ATP + 5-Phospho-alpha-D-ribose 1-diphosphate → Diphosphate + 1-(5-Phosphoribosyl)-ATP in the cytosol. ATP phosphoribosyltransferase (EC 2.4.2.17), encoded by WP_026870685.1.
- H2O + 1-(5-Phosphoribosyl)-ATP → H+ + Diphosphate + 1-(5-Phosphoribosyl)-AMP in the cytosol. Phosphoribosyl-ATP pyrophosphatase (EC 3.6.1.31), encoded by WP_026873284.1.
- H2O + 1-(5-Phosphoribosyl)-AMP → 1-(5-Phosphoribosyl)-5-[(5-phosphoribosylamino)methylideneamino]imidazole-4-carboxamide in the cytosol. Phosphoribosyl-AMP cyclohydrolase (EC 3.5.4.19), encoded by WP_026868924.1.
- 1-(5-Phosphoribosyl)-5-[(5-phosphoribosylamino)methylideneamino]imidazole-4-carboxamide ⇌ 5-[(5-phospho-1-deoxyribulos-1-ylamino)methylideneamino]-1-(5-phosphoribosyl)imidazole-4-carboxamide in the cytosol. 1-(5-phosphoribosyl)-5-[(5-phosphoribosylamino)methylideneamino)imidazole-4-carboxamide isomerase (EC 5.3.1.16), encoded by WP_026873282.1.
- L-Glutamine + 5-[(5-phospho-1-deoxyribulos-1-ylamino)methylideneamino]-1-(5-phosphoribosyl)imidazole-4-carboxamide → 5-Amino-1-(5-Phospho-D-ribosyl)imidazole-4-carboxamide + D-erythro-1-(Imidazol-4-yl)glycerol 3-phosphate + L-Glutamate + H+ in the cytosol. Imidazole-glycerol-3-phosphate synthase (EC 4.1.3.-), encoded by WP_026873283.1 or (WP_026873280.1 and WP_026873283.1).
- D-erythro-1-(Imidazol-4-yl)glycerol 3-phosphate → H2O + 3-(Imidazol-4-yl)-2-oxopropyl phosphate in the cytosol. Imidazoleglycerol-phosphate dehydratase (EC 4.2.1.19), encoded by WP_081689156.1.
- L-Glutamate + 3-(Imidazol-4-yl)-2-oxopropyl phosphate → 2-Oxoglutarate + L-Histidinol phosphate in the cytosol. Histidinol-phosphate transaminase (EC 2.6.1.9), encoded by WP_026868424.1 or WP_034850423.1.
- H2O + L-Histidinol phosphate → L-Histidinol + Phosphate in the cytosol. Histidinol-phosphatase (EC 3.1.3.15), encoded by WP_051248468.1.
- H2O + L-Histidinol + 2 Nicotinamide adenine dinucleotide → 3 H+ + L-Histidine + 2 Nicotinamide adenine dinucleotide - reduced in the cytosol. Histidinol dehydrogenase (EC 1.1.1.23), encoded by WP_026870684.1.
- L-Histidine → Ammonium + Urocanate in the cytosol. Histidase r (EC 4.3.1.3), encoded by WP_026868756.1 or WP_026868833.1 or WP_026872662.1.
- H2O + Urocanate → 4-Imidazolone-5-propanoate in the cytosol. Urocanase (EC 4.2.1.49), encoded by WP_026868831.1.
- H2O + 4-Imidazolone-5-propanoate → H+ + N-Formimidoyl-L-glutamate in the cytosol. Imidazolonepropionase (EC 3.5.2.7), encoded by WP_026872109.1 or WP_034853996.1.
- 2 H+ + H2O + N-Formimidoyl-L-glutamate → Ammonia + N-Formyl-L-glutamate in the cytosol. FORGLUIH (EC 3.5.3.13), encoded by WP_026873866.1.
- H2O + N-Formyl-L-glutamate → Formate + L-Glutamate + 2 H+ in the cytosol. N-Formyl-L-glutamate amidohydrolase (EC 3.5.1.68), encoded by WP_026868834.1.

Genes: WP_034850733.1, WP_026870685.1, WP_026873866.1, WP_026868756.1, WP_026868833.1, WP_026872662.1, WP_026870684.1, WP_051248468.1, WP_026868424.1, WP_034850423.1, WP_026873283.1, WP_026873280.1, WP_081689156.1, WP_026872109.1, WP_034853996.1, WP_026868834.1, WP_026868924.1, WP_026873284.1, WP_026873282.1, WP_026870008.1, WP_026870171.1, WP_026868831.1